Glutamate metabolism in Escherichia coli O26 H11 str CVM9952
Subsystem of AGORA2 Escherichia coli O26 H11 str CVM9952, a genome-scale metabolic model of Escherichia coli O26 H11 str CVM9952, version 2.01. It holds 11 reactions and 14 genes.

reaction | equation | compartment | EC | gene rule | PMID
glutamate racemase | D-Glutamate ⇌ L-glutamate | cytosol | 5.1.1.3 | 1163738.3.4558.peg | -
4-aminobutyrate transaminase | 4-Aminobutanoate + 2-Oxoglutarate ⇌ L-glutamate + Succinic semialdehyde | cytosol | 2.6.1.19 | BD54_RS16530 or BD54_RS04895 | -
L-Alanine Transaminase | 2-Oxoglutarate + L-alanine ⇌ L-glutamate + Pyruvate | cytosol | 2.6.1.2 | 1163738.3.5236.peg | -
Glutamine Synthetase | ATP + L-glutamate + Ammonium → ADP + L-glutamine + proton + hydrogenphosphate | cytosol | 6.3.1.2 | 1163738.3.3883_18.peg | -
glutaminase | L-glutamine + Water → L-glutamate + Ammonium | cytosol | 1.4.1.13, 1.4.7.1, 3.5.1.2, 3.5.1.38, 4.3.3.6, 6.3.4.2, 6.3.5.2, 6.3.5.4, 6.3.5.5 | 1163738.3.3384.peg or 1163738.3.4139.peg | -
Glutamate Decarboxylase | L-glutamate + proton → 4-Aminobutanoate + Carbon dioxide | cytosol | 4.1.1.15 | BD54_RS16275 | -
glutamate dehydrogenase (NADP) | L-glutamate + Water + Nicotinamide adenine dinucleotide phosphate ⇌ 2-Oxoglutarate + proton + Nicotinamide adenine dinucleotide phosphate - reduced + Ammonium | cytosol | 1.4.1.4 | 1163738.3.4009_8.peg | -
L-Glutamate:NADP+ oxidoreductase (transaminating) | 2 L-glutamate + Nicotinamide adenine dinucleotide phosphate ⇌ 2-Oxoglutarate + L-glutamine + proton + Nicotinamide adenine dinucleotide phosphate - reduced | cytosol | 1.4.1.13 | BD54_RS06275 and BD54_RS06280 | -
glutamate synthase (NADH2) | 2-Oxoglutarate + L-glutamine + proton + Nicotinamide adenine dinucleotide - reduced → 2 L-glutamate + Nicotinamide adenine dinucleotide | cytosol | 1.4.1.13 | 1163738.3.4241_2.peg or 1163738.3.4242_1.peg | -
1-pyrroline-5-carboxylate dehydrogenase | 1-Pyrroline-5-carboxylate + 2 Water + Nicotinamide adenine dinucleotide → L-glutamate + proton + Nicotinamide adenine dinucleotide - reduced | cytosol | 1.5.1.12 | BD54_RS02730 | -
1-pyrroline-5-carboxylate dehydrogenase | L-Glutamate 5-semialdehyde + Water + Nicotinamide adenine dinucleotide → L-glutamate + 2 proton + Nicotinamide adenine dinucleotide - reduced | cytosol | 1.5.1.12 | BD54_RS02730 | -

Genes: BD54_RS16530, BD54_RS04895, 1163738.3.5236.peg, 1163738.3.3883_18.peg, BD54_RS16275, 1163738.3.4009_8.peg, 1163738.3.3384.peg, 1163738.3.4139.peg, BD54_RS06275, BD54_RS06280, 1163738.3.4558.peg, 1163738.3.4241_2.peg, 1163738.3.4242_1.peg, BD54_RS02730